28035.8 (emmamglass/ProbioticsAndWomensHealth): Phenylalanine metabolism
Organism: Staphylococcus lugdunensis
12 reactions and 20 genes.
The model file names no subsystems; reactions are grouped by the subsystem or pathway that their identifiers have in BiGG, VMH, KEGG or MetaCyc, so a group may be only a fragment of its pathway.
Gene identifiers with a prefix, such as lne:FZC33_21185, appear to be sequence matches in KEGG and can belong to other species.

1. N-Benzoylglycine amidohydrolase, EC 3.5.1.32
   Hippurate + H2O <=> Glycine + Benzoate  (cytosol)
   Genes: lne:FZC33_21185 or thd:BHV28_04560 or aak:AA2016_6286 or sml:Smlt2104

2. 2-phenylacetamide amidohydrolase, EC 3.5.1.4
   2-Phenylacetamide + H2O + H+ <=> NH3 + PACT  (cytosol)
   Genes: vei:Veis_0353 or lagg:B0E33_10030

3. Phenylacetate-Coa Ligase, EC 6.2.1.30
   PACT + ATP + CoA => Phenylacetyl-CoA + PPi + AMP + 2 H+  (cytosol)
   Genes: dba:Dbac_1405 or ifl:C1H71_18070 or dalk:DSCA_28400 or dwd:DSCW_47150

4. phenylacetyl-CoA:quinone oxidoreductase, EC 1.17.5.1
   2 Chinone + H2O + Phenylacetyl-CoA <=> Phenylglyoxylyl-CoA + 2 Quinol  (cytosol)
   Genes: tcl:Tchl_0105

5. phenylglyoxylyl-CoA hydrolase, EC 3.1.2.25
   H2O + Phenylglyoxylyl-CoA => Benzoylformate + CoA + H+  (cytosol)
   Genes: tcl:Tchl_0105

6. 2-oxopent-4-enoate hydratase, EC 4.2.1.80
   Oxopent-4-enoate + H2O <=> 4-Hydroxy-2-oxovalerate  (cytosol)
   Genes: ebw:BWG_0239 or slg:SLGD_02480

7. 3-(3-Hydroxyphenyl)Propanoate,Nadh:Oxygen Oxidoreductase (2-Hydroxylating), EC 1.14.13.127
   Dihydro-3-coumaric acid + NADH + O2 + H+ => 2,3-Dihydroxyphenylpropanoate + H2O + NAD  (cytosol)
   Genes: fra:Francci3_2111

8. (2E)-3-(3-Hydroxyphenyl)Prop-2-Enoate,Nadh:Oxygen Oxidoreductase (2-Hydroxylating), EC 1.14.13.127
   3-Coumaric acid + NADH + O2 + H+ => 2,3-dihydroxicinnamic acid + H2O + NAD  (cytosol)
   Genes: fra:Francci3_2111

9. 2,3-Dehydroadipyl-Coa Hydratase, EC 4.2.1.17
   (3S)-3-Hydroxyadipyl-CoA <=> 5-Carboxy-2-pentenoyl-CoA + H2O  (cytosol)
   Genes: dex:HWD60_13890

10. Caffeoyl-CoA O-methyltransferase, EC 2.1.1.104
   Caffeoyl-CoA + S-Adenosyl-L-methionine <=> Feruloyl-CoA + S-Adenosyl-homocysteine + H+  (cytosol)
   Genes: bce:BC4378

11. D-Phenylalanine:2-oxoglutarate aminotransferase, EC 2.6.1.21
   D-Phenylalanine + 2-Oxoglutarate <=> Phenylpyruvate + D-Glutamate  (cytosol)
   Genes: slg:SLGD_01180

12. Phenylalanine Transaminase, EC 2.6.1.1, 2.6.1.5, 2.6.1.57
   L-Glutamate + Phenylpyruvate <=> L-Phenylalanine + 2-Oxoglutarate  (cytosol)
   Genes: slg:SLGD_02109 or mdv:C5Q96_00430 or tphg:FUT81_09625